EMBL GEMs Glutamicibacter arilaitensis KLBMP 5180: Amino Acid Metabolism
Organism: Glutamicibacter arilaitensis KLBMP 5180
3 reactions and 5 genes.
The model file names no subsystems; reactions are grouped by the subsystem or pathway that their identifiers have in BiGG, VMH, KEGG or MetaCyc, so a group may be only a fragment of its pathway.

- Glyceraldehyde 3-phosphate + L-Glutamine + Alpha-D-Ribose 5-phosphate => L-Glutamate + H+ + 3 H2O + Phosphate + Pyridoxal 5'-phosphate in the cytosol. Pyridoxal-5-phosphate synthase, encoded by WP_060701703.1 and WP_084793194.1.
- N2-Acetyl-L-ornithine + L-Glutamate <=> N-Acetyl-L-glutamate + Ornithine in the cytosol. Ornithine transacetylase (EC 2.3.1.35), encoded by WP_060700549.1 or WP_060701167.1.
- L-Glutamate 5-semialdehyde + H2O + Nicotinamide adenine dinucleotide => L-Glutamate + 2 H+ + Nicotinamide adenine dinucleotide - reduced in the cytosol. PUTA3 (EC 1.2.1.88), encoded by WP_060702513.1.

Genes: WP_060700549.1, WP_060701167.1, WP_060701703.1, WP_084793194.1, WP_060702513.1